2702.151 (emmamglass/Gardnerella_Pangenome): Tyrosine metabolism
Organism: Gardnerella vaginalis
4 reactions and 4 genes.
The model file names no subsystems; reactions are grouped by the subsystem or pathway that their identifiers have in BiGG, VMH, KEGG or MetaCyc, so a group may be only a fragment of its pathway.
Identifiers like gur:Gura_3666 are KEGG genes, often of other species, which seem to stand in for this genome's matching genes.

1. 3-Fumarylpyruvate Fumarylhydrolase (rxn00801_c), EC 3.7.1.-, 3.7.1.20, 3.7.1.5
   3-Fumarylpyruvate + H2O → Pyruvate + H+ + Fumarate  (cytosol)
   Genes: gur:Gura_3666

2. 3,4-Dihydroxyphenylglycolaldehyde Reductase (rxn38318_c), EC 1.1.1.1
   3,4-Dihydroxymandelaldehyde + NADH + H+ ⇌ 3,4-Dihydroxyphenylethyleneglycol + NAD  (cytosol)
   Genes: gva:HMPREF0424_0254

3. 3-(4-Hydroxyphenyl)pyruvate keto-enol-isomerase (rxn02397_c), EC 5.3.2.1
   p-hydroxyphenylpyruvate → 4-Hydroxy-enol-phenylpyruvate  (cytosol)
   Genes: sye:Syncc9902_1470

4. 3,4-Dihydroxy-L-Phenylalanine:Oxygen 4,5-Oxidoreductase (Recyclizing) (rxn01494_c), EC 1.13.11.-, 1.13.11.29
   L-Dopa + O2 → 4-(L-Alanin-3-yl)-2-hydroxy-cis,cis-muconate 6-semialdehyde + H+  (cytosol)
   Genes: mtv:RVBD_0781